Fatty Acid Degradation in Parabacteroides sp. D25
Subsystem of 658661.0 (lanl/friendlyNets), a genome-scale metabolic model of Parabacteroides sp. D25. It holds 8 reactions and 1 gene.
The model file names no subsystems; reactions are grouped by the subsystem or pathway that their identifiers have in BiGG, VMH, KEGG or MetaCyc, so a group may be only a fragment of its pathway.

1. Octanoyl-CoA:oxygen 2-oxidoreductase (rxn02679_c0), EC 1.3.3.6, 1.3.99.-, 1.3.99.13
   FAD + Octanoyl-CoA + H+ <-> FADH2 + (2E)-Octenoyl-CoA  (cytosol)
   Genes: EKN26992.1

2. Lauroyl-CoA:(acceptor) 2,3-oxidoreductase (rxn02720_c0), EC 1.3.3.6, 1.3.99.-, 1.3.99.13
   Lauroyl-CoA + FAD + H+ <-> (2E)-Dodecenoyl-CoA + FADH2  (cytosol)
   Genes: EKN26992.1

3. Decanoyl-CoA:(acceptor) 2,3-oxidoreductase (rxn03253_c0), EC 1.3.3.6, 1.3.99.-, 1.3.99.13
   Decanoyl-CoA + FAD + H+ <-> (2E)-Decenoyl-CoA + FADH2  (cytosol)
   Genes: EKN26992.1

4. Glutaryl-CoA:(acceptor) 2,3-oxidoreductase (decarboxylating) (rxn01802_c0), EC 1.3.99.7
   Glutaryl-CoA + FAD + H+ -> Crotonyl-CoA + CO2 + FADH2  (cytosol)
   Genes: EKN26992.1

5. Butanoyl-CoA:oxygen 2-oxidoreductase (rxn00872_c0), EC 1.3.3.6, 1.3.8.1, 1.3.99.-
   Crotonyl-CoA + FADH2 -> Butyryl-CoA + FAD + H+  (cytosol)
   Genes: EKN26992.1

6. Tetradecanoyl-CoA:(acceptor) 2,3-oxidoreductase (rxn02803_c0), EC 1.3.3.6, 1.3.99.-, 1.3.99.13
   FAD + H+ + Myristoyl-CoA <-> (2E)-Tetradecenoyl-CoA + FADH2  (cytosol)
   Genes: EKN26992.1

7. Palmitoyl-CoA:oxygen 2-oxidoreductase (rxn00946_c0), EC 1.3.3.6, 1.3.8.9, 1.3.99.-
   FAD + H+ + Palmitoyl-CoA <-> (2E)-Hexadecenoyl-CoA + FADH2  (cytosol)
   Genes: EKN26992.1

8. Hexanoyl-CoA:(acceptor) 2,3-oxidoreductase (rxn03251_c0), EC 1.3.3.6, 1.3.8.1, 1.3.99.-
   Hexanoyl-CoA + FAD + H+ <-> (2E)-Hexenoyl-CoA + FADH2  (cytosol)
   Genes: EKN26992.1